# Sulfur metabolism - Chlamydia trachomatis J/6276tet1
KEGG pathway ctjt00920
Organism: Chlamydia trachomatis J/6276tet1 (Prokaryotes > Bacteria > Chlamydiota > Chlamydia)
Projected from a reference pathway through KEGG orthologs, so not all of it need apply to this organism.
Class: Metabolism > Energy metabolism

Sulfur is an essential element for life and the metabolism of organic sulfur compounds plays an important role in the global sulfur cycle. Sulfur occurs in various oxidation states ranging from +6 in sulfate to -2 in sulfide (H2S). Sulfate reduction can occur in both an energy consuming assimilatory pathway and an energy producing dissimilatory pathway. The assimilatory pathway, which is found in a wide range of organisms, produces reduced sulfur compounds for the biosynthesis of S-containing amino acids and does not lead to direct excretion of sulfide. In the dissimilatory pathway, which is restricted to obligatory anaerobic bacterial and archaeal lineages, sulfate (or sulfur) is the terminal electron acceptor of the respiratory chain producing large quantities of inorganic sulfide. Both pathways start from the activation of sulfate by reaction with ATP to form adenylyl sulfate (APS). In the assimilatory pathway APS is converted to 3'-phosphoadenylyl sulfate (PAPS) and then reduced to sulfite, and sulfite is further reduced to sulfide by the assimilatory sulfite reductase. In the dissimilatory pathway APS is directly reduced to sulfite, and sulfite is further reduced to sulfide by the dissimilatory sulfite reductase. The capacity for oxidation of sulfur is quite widespread among bacteria and archaea, comprising phototrophs and chemolithoautotrophs. The SOX (sulfur-oxidation) system is a well-known sulfur oxidation pathway and is found in both photosynthetic and non-photosynthetic sulfur-oxidizing bacteria. Green sulfur bacteria and purple sulfur bacteria carry out anoxygenic photosynthesis with reduced sulfur compounds such as sulfide and elemental sulfur, as well as thiosulfate (in some species with the SOX system), as the electron donor for photoautotrophic growth. In some chemolithoautotrophic sulfur oxidizers (such as Thiobacillus denitrificans), it has been suggested that dissimilatory sulfur reduction enzymes operate in the reverse direction, forming a sulfur oxidation pathway from sulfite to APS and then to sulfate.

Reactions:
  Sulfite <=> Hydrogen sulfide. Hydrogen sulfide + 3 NADP+ + 3 H2O <=> Sulfite + 3 NADPH + 3 H+ (R00858, EC 1.8.1.2). Catalysed by sulfite reductase (NADPH) flavoprotein alpha-component: CTJTET1_02285.
  3'-Phosphoadenylyl sulfate => Adenylyl sulfate. 3'-Phosphoadenylyl sulfate + H2O <=> Adenylyl sulfate + Orthophosphate (R00508, EC 3.1.3.7). Catalysed by 3'(2'), 5'-bisphosphate nucleotidase: CTJTET1_04295.
